A KEGG organism pathway
Organism: Paenibacillus polymyxa SC2 (Prokaryotes > Bacteria > Bacilli > Paenibacillus)
Derived from the reference map by orthology, which does not show that the pathway is active here.

[Reaction sequence 1]
(1) beta-D-Glucose 6-phosphate => D-Glucono-1,5-lactone 6-phosphate. beta-D-Glucose 6-phosphate + NADP+ <=> D-Glucono-1,5-lactone 6-phosphate + NADPH + H+ (R02736, EC 1.1.1.363, 1.1.1.49). Catalysed by glucose-6-phosphate 1-dehydrogenase: zwf1 (PPSC2_10645), zwf3 (PPSC2_20895). Alternatively: beta-D-Glucose 6-phosphate + NAD+ <=> D-Glucono-1,5-lactone 6-phosphate + NADH + H+ (R10907, EC 1.1.1.363). Catalysed by glucose-6-phosphate 1-dehydrogenase: zwf1, zwf3.
(2) D-Glucono-1,5-lactone 6-phosphate => 6-Phospho-D-gluconate. D-Glucono-1,5-lactone 6-phosphate + H2O <=> 6-Phospho-D-gluconate (R02035, EC 3.1.1.31). Catalysed by 6-phosphogluconolactonase: ykgB1 (PPSC2_02655), ykgB3 (PPSC2_10670).
(3) 6-Phospho-D-gluconate => D-Ribulose 5-phosphate. 6-Phospho-D-gluconate + NADP+ <=> D-Ribulose 5-phosphate + CO2 + NADPH + H+ (R01528, EC 1.1.1.44). Catalysed by 6-phosphogluconate dehydrogenase: gnd1 (PPSC2_10650), gnd3 (PPSC2_15665). Alternatively: 6-Phospho-D-gluconate + NAD+ <=> D-Ribulose 5-phosphate + CO2 + NADH + H+ (R10221, EC 1.1.1.343). Catalysed by 6-phosphogluconate dehydrogenase: gnd1, gnd3.
(4) D-Ribulose 5-phosphate <=> D-Xylulose 5-phosphate (R01529, EC 5.1.3.1). Catalysed by ribulose-phosphate 3-epimerase: rpe (PPSC2_15405).
(5) From the product of step 3: D-Ribulose 5-phosphate <=> D-Ribose 5-phosphate. D-Ribose 5-phosphate <=> D-Ribulose 5-phosphate (R01056, EC 5.3.1.6). Catalysed by ribose 5-phosphate isomerase A: rpiA (PPSC2_09485).
(6) D-Ribose 5-phosphate + D-Xylulose 5-phosphate <=> Sedoheptulose 7-phosphate + D-Glyceraldehyde 3-phosphate. Sedoheptulose 7-phosphate + D-Glyceraldehyde 3-phosphate <=> D-Ribose 5-phosphate + D-Xylulose 5-phosphate (R01641, EC 2.2.1.1). Catalysed by transketolase: tktA (PPSC2_06555), PPSC2_20765, PPSC2_20770.
(7) Sedoheptulose 7-phosphate + D-Glyceraldehyde 3-phosphate <=> D-Erythrose 4-phosphate + D-Fructose 6-phosphate (R08575, EC 2.2.1.2). Catalysed by transaldolase: talC (PPSC2_09450).
(8) D-Erythrose 4-phosphate + D-Xylulose 5-phosphate <=> D-Fructose 6-phosphate + D-Glyceraldehyde 3-phosphate. D-Fructose 6-phosphate + D-Glyceraldehyde 3-phosphate <=> D-Erythrose 4-phosphate + D-Xylulose 5-phosphate (R01067, EC 2.2.1.1). Catalysed by transketolase: tktA, PPSC2_20765, PPSC2_20770.
(9) D-Fructose 6-phosphate <=> alpha-D-Glucose 6-phosphate. alpha-D-Glucose 6-phosphate <=> D-Fructose 6-phosphate (R13199, EC 5.3.1.9). Catalysed by glucose-6-phosphate isomerase: pgi (PPSC2_06570).
(10) alpha-D-Glucose 6-phosphate <=> beta-D-Glucose 6-phosphate (R02739, EC 5.3.1.9). Catalysed by glucose-6-phosphate isomerase: pgi.

[Reaction sequence 2]
(1) alpha-D-Glucose => alpha-D-Glucose 6-phosphate. ATP + alpha-D-Glucose <=> ADP + alpha-D-Glucose 6-phosphate (R01786, EC 2.7.1.2). Catalysed by glucokinase: glcK1 (PPSC2_00900), glcK3 (PPSC2_01935).
(2) alpha-D-Glucose 6-phosphate <=> D-Fructose 6-phosphate. Reaction R13199 (pgi), as in step 9 of reaction sequence 1.
(3) D-Fructose 6-phosphate => D-Fructose 1,6-bisphosphate. ATP + D-Fructose 6-phosphate <=> ADP + D-Fructose 1,6-bisphosphate (R00756, EC 2.7.1.11). Catalysed by 6-phosphofructokinase 1: pfk (PPSC2_08950).
(4) D-Fructose 1,6-bisphosphate <=> Glycerone phosphate + D-Glyceraldehyde 3-phosphate (R01068, EC 4.1.2.13). Catalysed by fructose-bisphosphate aldolase, class II: fbaA (PPSC2_00695).
(5) Glycerone phosphate <=> D-Glyceraldehyde 3-phosphate. D-Glyceraldehyde 3-phosphate <=> Glycerone phosphate (R01015, EC 5.3.1.1). Catalysed by triosephosphate isomerase (TIM): tpi (PPSC2_00960).
(6) D-Glyceraldehyde 3-phosphate <=> 3-Phospho-D-glyceroyl phosphate. D-Glyceraldehyde 3-phosphate + Orthophosphate + NAD+ <=> 3-Phospho-D-glyceroyl phosphate + NADH + H+ (R01061, EC 1.2.1.12). Catalysed by glyceraldehyde 3-phosphate dehydrogenase (phosphorylating): gap (PPSC2_00950).
(7) 3-Phospho-D-glyceroyl phosphate <=> 3-Phospho-D-glycerate. ATP + 3-Phospho-D-glycerate <=> ADP + 3-Phospho-D-glyceroyl phosphate (R01512, EC 2.7.2.3). Catalysed by phosphoglycerate kinase: pgk (PPSC2_00955).
(8) 3-Phospho-D-glycerate <=> 2-Phospho-D-glycerate. 2-Phospho-D-glycerate <=> 3-Phospho-D-glycerate (R01518, EC 5.4.2.11, 5.4.2.12). Catalysed by 2,3-bisphosphoglycerate-dependent phosphoglycerate mutase: gpmA1 (PPSC2_00570), gpmA3 (PPSC2_24275), pgm3 (PPSC2_25135); 2,3-bisphosphoglycerate-independent phosphoglycerate mutase: pgm1 (PPSC2_00965).
(9) 2-Phospho-D-glycerate <=> Phosphoenolpyruvate. 2-Phospho-D-glycerate <=> Phosphoenolpyruvate + H2O (R00658, EC 4.2.1.11). Catalysed by enolase 1/2/3: eno (PPSC2_00970).
(10) Phosphoenolpyruvate => Pyruvate. ATP + Pyruvate <=> ADP + Phosphoenolpyruvate (R00200, EC 2.7.1.40). Catalysed by pyruvate kinase: pykA1 (PPSC2_01670), pykA3 (PPSC2_08250).

[Reaction sequence 3]
(1) Acetyl-CoA + Oxaloacetate <=> Citrate. Citrate + CoA <=> Acetyl-CoA + H2O + Oxaloacetate (R00351, EC 2.3.3.5). Catalysed by 2-methylcitrate synthase: citZ (PPSC2_08300).
(2) Citrate => Isocitrate. Citrate <=> cis-Aconitate + H2O (R01325, EC 4.2.1.3). Catalysed by aconitate hydratase A / 2-methylisocitrate dehydratase: acnA (PPSC2_03995). Then: Isocitrate <=> cis-Aconitate + H2O (R01900, EC 4.2.1.3). Catalysed by aconitate hydratase A / 2-methylisocitrate dehydratase: acnA. Alternatively: Citrate <=> Isocitrate (R01324, EC 4.2.1.3). Catalysed by aconitate hydratase A / 2-methylisocitrate dehydratase: acnA.
(3) Isocitrate => 2-Oxoglutarate. Isocitrate + NADP+ <=> Oxalosuccinate + NADPH + H+ (R01899, EC 1.1.1.42). Catalysed by isocitrate dehydrogenase: citC (PPSC2_08305). Then: Oxalosuccinate <=> 2-Oxoglutarate + CO2 (R00268, EC 1.1.1.42). Catalysed by isocitrate dehydrogenase: citC. Alternatively: Isocitrate + NADP+ <=> 2-Oxoglutarate + CO2 + NADPH + H+ (R00267, EC 1.1.1.42). Catalysed by isocitrate dehydrogenase: citC.
(4) 2-Oxoglutarate + Enzyme N6-(lipoyl)lysine => [Dihydrolipoyllysine-residue succinyltransferase] S-succinyldihydrolipoyllysine. 2-Oxoglutarate + Thiamin diphosphate <=> 3-Carboxy-1-hydroxypropyl-ThPP + CO2 (R00621, EC 1.2.4.2). Catalysed by 2-oxoglutarate dehydrogenase E1 component: sucA (PPSC2_06965). Then: 3-Carboxy-1-hydroxypropyl-ThPP + Enzyme N6-(lipoyl)lysine <=> [Dihydrolipoyllysine-residue succinyltransferase] S-succinyldihydrolipoyllysine + Thiamin diphosphate (R03316, EC 1.2.4.2). Catalysed by 2-oxoglutarate dehydrogenase E1 component: sucA. Alternatively: 2-Oxoglutarate + Enzyme N6-(lipoyl)lysine <=> [Dihydrolipoyllysine-residue succinyltransferase] S-succinyldihydrolipoyllysine + CO2 (R01700, EC 1.2.4.2). Catalysed by 2-oxoglutarate dehydrogenase E1 component: sucA.
(5) [Dihydrolipoyllysine-residue succinyltransferase] S-succinyldihydrolipoyllysine => Succinyl-CoA + Enzyme N6-(dihydrolipoyl)lysine. Succinyl-CoA + Enzyme N6-(dihydrolipoyl)lysine <=> CoA + [Dihydrolipoyllysine-residue succinyltransferase] S-succinyldihydrolipoyllysine (R02570, EC 2.3.1.61). Catalysed by 2-oxoglutarate dehydrogenase E2 component (dihydrolipoamide succinyltransferase): odhB (PPSC2_06970).
(6) Enzyme N6-(dihydrolipoyl)lysine => Enzyme N6-(lipoyl)lysine. Enzyme N6-(dihydrolipoyl)lysine + NAD+ <=> Enzyme N6-(lipoyl)lysine + NADH + H+ (R07618, EC 1.8.1.4). Catalysed by dihydrolipoyl dehydrogenase: lpdA (PPSC2_03400), pdhD (PPSC2_13530), lpdV (PPSC2_14975).
(7) Succinyl-CoA <=> Succinate. ATP + Succinate + CoA <=> ADP + Orthophosphate + Succinyl-CoA (R00405, EC 6.2.1.5). Catalysed by succinyl-CoA synthetase alpha subunit: sucD (PPSC2_09810); succinyl-CoA synthetase beta subunit: sucC (PPSC2_09805).
(8) Succinate <=> Fumarate. Quinone + Succinate <=> Hydroquinone + Fumarate (R02164, EC 1.3.5.1). Catalysed by succinate dehydrogenase flavoprotein subunit: sdhA3 (PPSC2_20320); succinate dehydrogenase iron-sulfur subunit: sdhB3 (PPSC2_20315); succinate dehydrogenase cytochrome b subunit: sdhC (PPSC2_20325).
(9) Fumarate <=> (S)-Malate. (S)-Malate <=> Fumarate + H2O (R01082, EC 4.2.1.2). Catalysed by fumarate hydratase, class II: fumC (PPSC2_13130).
(10) (S)-Malate => Oxaloacetate. (S)-Malate + NAD+ <=> Oxaloacetate + NADH + H+ (R00342, EC 1.1.1.37). Catalysed by malate dehydrogenase: mdh (PPSC2_08310). Alternatively: (S)-Malate + Quinone <=> Oxaloacetate + Hydroquinone (R00361, EC 1.1.5.4). Catalysed by malate dehydrogenase (quinone): mqo1 (PPSC2_25155).

[Reaction sequence 4]
(1) D-Ribulose 5-phosphate + Formaldehyde <=> D-arabino-Hex-3-ulose 6-phosphate (R05338, EC 4.1.2.43). Catalysed by 3-hexulose-6-phosphate synthase: hxlA (PPSC2_24305).
(2) D-arabino-Hex-3-ulose 6-phosphate <=> D-Fructose 6-phosphate (R05339, EC 5.3.1.27). Catalysed by 6-phospho-3-hexuloisomerase: hxlB (PPSC2_24310).
(3) D-Fructose 6-phosphate => D-Fructose 1,6-bisphosphate. Reaction R00756 (pfk), as in step 3 of reaction sequence 2.
(4) D-Fructose 1,6-bisphosphate <=> D-Glyceraldehyde 3-phosphate. Reaction R01068 (fbaA), as in step 4 of reaction sequence 2.

[Reaction sequence 5]
(1) Glycine + Lipoylprotein <=> [Protein]-S8-aminomethyldihydrolipoyllysine + CO2 (R03425, EC 1.4.4.2). Catalysed by glycine cleavage system P protein (glycine dehydrogenase) subunit 1: yqhJ (PPSC2_18860); glycine cleavage system P protein (glycine dehydrogenase) subunit 2: yqhK (PPSC2_18865).
(2) [Protein]-S8-aminomethyldihydrolipoyllysine + Tetrahydrofolate <=> Dihydrolipoylprotein + 5,10-Methylenetetrahydrofolate + Ammonia (R04125, EC 2.1.2.10). Catalysed by glycine cleavage system T protein (aminomethyltransferase): gcvT (PPSC2_18855).
(3) Dihydrolipoylprotein => Lipoylprotein. Dihydrolipoylprotein + NAD+ <=> Lipoylprotein + NADH + H+ (R03815, EC 1.8.1.4). Catalysed by dihydrolipoyl dehydrogenase: lpdA, pdhD, lpdV.
(4) From the substrate of step 2: Glycine + Tetrahydrofolate => Ammonia + 5,10-Methylenetetrahydrofolate. Glycine + Tetrahydrofolate + NAD+ <=> 5,10-Methylenetetrahydrofolate + Ammonia + CO2 + NADH + H+ (R01221, EC 1.4.1.27). Catalysed by glycine cleavage system P protein (glycine dehydrogenase) subunit 1: yqhJ; glycine cleavage system P protein (glycine dehydrogenase) subunit 2: yqhK; dihydrolipoyl dehydrogenase: lpdA, pdhD, lpdV; glycine cleavage system T protein (aminomethyltransferase): gcvT; glycine cleavage system H protein: gcvH (PPSC2_18850).

[Reaction sequence 6]
(1) 3-Phospho-D-glycerate => 3-Phosphonooxypyruvate. 3-Phospho-D-glycerate + NAD+ <=> 3-Phosphonooxypyruvate + NADH + H+ (R01513, EC 1.1.1.95). Catalysed by D-3-phosphoglycerate dehydrogenase / 2-oxoglutarate reductase: serA3 (PPSC2_14770).
(2) 3-Phosphonooxypyruvate => O-Phospho-L-serine. O-Phospho-L-serine + 2-Oxoglutarate <=> 3-Phosphonooxypyruvate + L-Glutamate (R04173, EC 2.6.1.52). Catalysed by phosphoserine aminotransferase: serC (PPSC2_07330).
(3) O-Phospho-L-serine => L-Serine. O-Phospho-L-serine + H2O <=> L-Serine + Orthophosphate (R00582, EC 3.1.3.3). Catalysed by phosphoserine phosphatase: ysaA (PPSC2_13710).

[Reaction sequence 7]
(1) L-Serine => O-Acetyl-L-serine. L-Serine + Acetyl-CoA <=> O-Acetyl-L-serine + CoA (R00586, EC 2.3.1.30). Catalysed by serine O-acetyltransferase: cysE (PPSC2_22540).
(2) O-Acetyl-L-serine + Hydrogen sulfide => L-Cysteine. O-Acetyl-L-serine + Hydrogen sulfide <=> L-Cysteine + Acetate (R00897, EC 2.5.1.47). Catalysed by cysteine synthase: cysK1 (PPSC2_00320), cysK3 (PPSC2_04685), cysK5 (PPSC2_15930).

[Reaction sequence 8]
(1) Acetyl-CoA <=> Acetyl phosphate. Acetyl-CoA + Orthophosphate <=> CoA + Acetyl phosphate (R00230, EC 2.3.1.8). Catalysed by putative phosphotransacetylase: 2242 (PPSC2_10280).
(2) Acetyl phosphate <=> Acetate. ATP + Acetate <=> ADP + Acetyl phosphate (R00315, EC 2.7.2.1). Catalysed by acetate kinase: ackA (PPSC2_14375).

[Reaction sequence 9 (genes listed for only part of it)]
(1) CO2 + D-Ribulose 1,5-bisphosphate => 3-Phospho-D-glycerate. Reaction R00024. No gene is listed for this step.
(2) 3-Phospho-D-glycerate <=> 3-Phospho-D-glyceroyl phosphate. Reaction R01512 (pgk), as in step 7 of reaction sequence 2.
(3) 3-Phospho-D-glyceroyl phosphate <=> D-Glyceraldehyde 3-phosphate. Reaction R01061 (gap), as in step 6 of reaction sequence 2.
(4) D-Glyceraldehyde 3-phosphate <=> Glycerone phosphate. Reaction R01015 (tpi), as in step 5 of reaction sequence 2.
(5) D-Glyceraldehyde 3-phosphate + Glycerone phosphate <=> D-Fructose 1,6-bisphosphate. Reaction R01068 (fbaA), as in step 4 of reaction sequence 2.
(6) D-Fructose 1,6-bisphosphate => D-Fructose 6-phosphate. D-Fructose 1,6-bisphosphate + H2O <=> D-Fructose 6-phosphate + Orthophosphate (R00762, EC 3.1.3.11). Catalysed by fructose-1,6-bisphosphatase II: fbp (PPSC2_11380).
(7) D-Fructose 6-phosphate + D-Glyceraldehyde 3-phosphate <=> D-Erythrose 4-phosphate + D-Xylulose 5-phosphate. Reaction R01067 (tktA, PPSC2_20765, PPSC2_20770), as in step 8 of reaction sequence 1.
(8) D-Erythrose 4-phosphate + Glycerone phosphate => Sedoheptulose 1,7-bisphosphate. Sedoheptulose 1,7-bisphosphate <=> Glycerone phosphate + D-Erythrose 4-phosphate (R01829, EC 4.1.2.13). Catalysed by fructose-bisphosphate aldolase, class II: fbaA.
(9) From the product of step 7: D-Erythrose 4-phosphate + D-Fructose 6-phosphate <=> Sedoheptulose 7-phosphate + D-Glyceraldehyde 3-phosphate. Reaction R08575 (talC), as in step 7 of reaction sequence 1.
(10) From the product of step 8: Sedoheptulose 1,7-bisphosphate => Sedoheptulose 7-phosphate. Reaction R01845. No gene is listed for this step.
(11) Sedoheptulose 7-phosphate + D-Glyceraldehyde 3-phosphate <=> D-Ribose 5-phosphate + D-Xylulose 5-phosphate. Reaction R01641 (tktA, PPSC2_20765, PPSC2_20770), as in step 6 of reaction sequence 1.
(12) D-Ribose 5-phosphate <=> D-Ribulose 5-phosphate. Reaction R01056 (rpiA), as in step 5 of reaction sequence 1.
(13) From the product of step 11: D-Xylulose 5-phosphate <=> D-Ribulose 5-phosphate. Reaction R01529 (rpe), as in step 4 of reaction sequence 1.
(14) D-Ribulose 5-phosphate => D-Ribulose 1,5-bisphosphate. Reaction R01523. No gene is listed for this step.

[Reaction sequence 10 (genes listed for only part of it)]
(1) D-Gluconic acid => 2-Dehydro-3-deoxy-D-gluconate. Reaction R01538. No gene is listed for this step.
(2) 2-Dehydro-3-deoxy-D-gluconate => 2-Dehydro-3-deoxy-6-phospho-D-gluconate. ATP + 2-Dehydro-3-deoxy-D-gluconate <=> ADP + 2-Dehydro-3-deoxy-6-phospho-D-gluconate (R01541, EC 2.7.1.45). Catalysed by 2-dehydro-3-deoxygluconokinase: kdgK (PPSC2_24110).
(3) 2-Dehydro-3-deoxy-6-phospho-D-gluconate <=> D-Glyceraldehyde 3-phosphate + Pyruvate (R05605, EC 4.1.2.14). Catalysed by 2-dehydro-3-deoxyphosphogluconate aldolase / (4S)-4-hydroxy-2-oxoglutarate aldolase: kdgA (PPSC2_24100).
(4) D-Glyceraldehyde 3-phosphate <=> 3-Phospho-D-glyceroyl phosphate. Reaction R01061 (gap), as in step 6 of reaction sequence 2.
(5) 3-Phospho-D-glyceroyl phosphate <=> 3-Phospho-D-glycerate. Reaction R01512 (pgk), as in step 7 of reaction sequence 2.

[Further reactions]
  Acetyl-CoA => Malonyl-CoA. ATP + Acetyl-CoA + HCO3- <=> ADP + Orthophosphate + Malonyl-CoA (R00742, EC 6.4.1.2). Catalysed by acetyl-CoA carboxylase, biotin carboxylase subunit: accC (PPSC2_15105); acetyl-CoA carboxylase carboxyl transferase subunit alpha: accA (PPSC2_08245); acetyl-CoA carboxylase carboxyl transferase subunit beta: accD (PPSC2_08240); acetyl-CoA carboxylase biotin carboxyl carrier protein: accB (PPSC2_15110).
  Acetoacetyl-CoA <=> Acetyl-CoA. 2 Acetyl-CoA <=> CoA + Acetoacetyl-CoA (R00238, EC 2.3.1.9). Catalysed by acetyl-CoA C-acetyltransferase: atoB (PPSC2_06060).
  Acetyl-CoA <=> Pyruvate. 2 Reduced ferredoxin + Acetyl-CoA + CO2 + 2 H+ <=> 2 Oxidized ferredoxin + Pyruvate + CoA (R01196, EC 1.2.7.1). Catalysed by pyruvate ferredoxin oxidoreductase alpha subunit: porA (PPSC2_14850); pyruvate ferredoxin oxidoreductase gamma subunit: porG (PPSC2_14855).
  Phosphoenolpyruvate => Oxaloacetate. Orthophosphate + Oxaloacetate <=> H2O + Phosphoenolpyruvate + CO2 (R00345, EC 4.1.1.31). Catalysed by phosphoenolpyruvate carboxylase: pepC (PPSC2_22145).
  Hydrogen peroxide => Oxygen. 2 Hydrogen peroxide <=> Oxygen + 2 H2O (R00009, EC 1.11.1.6). Catalysed by catalase: katA (PPSC2_13045).
  Glycine => L-Serine. 5,10-Methylenetetrahydrofolate + Glycine + H2O <=> Tetrahydrofolate + L-Serine (R00945, EC 2.1.2.1). Catalysed by glycine hydroxymethyltransferase: glyA (PPSC2_23315).
  (S)-Malate <=> Pyruvate. (S)-Malate + NAD+ <=> Pyruvate + CO2 + NADH + H+ (R00214, EC 1.1.1.38). Catalysed by malate dehydrogenase (oxaloacetate-decarboxylating): me (PPSC2_06740), ykwA (PPSC2_15760), PPSC2_16985, malS (PPSC2_19695).
  Acetate => Acetyl-CoA. ATP + Acetate + CoA <=> AMP + Diphosphate + Acetyl-CoA (R00235, EC 6.2.1.1). Catalysed by acetyl-CoA synthetase: acsA1 (PPSC2_11910), acsA3 (PPSC2_15605).
  CO2 => Formate. CO2 + Hydrogen <=> Formate (R12754, EC 1.17.98.5). Catalysed by formate dehydrogenase (hydrogenase) / hydrogen-dependent carbon dioxide reductase: fdhF (PPSC2_14235); iron hydrogenase HydA2: hydA (PPSC2_14245); FeS-containing electron transfer protein: yqfT (PPSC2_14240), hydN (PPSC2_14250).
  Formate + Tetrahydrofolate => 10-Formyltetrahydrofolate. Tetrahydrofolate + Formate + ATP <=> ADP + Orthophosphate + 10-Formyltetrahydrofolate (R00943, EC 6.3.4.3). Catalysed by formate--tetrahydrofolate ligase: PPSC2_06280.
  10-Formyltetrahydrofolate => 5,10-Methenyltetrahydrofolate. 5,10-Methenyltetrahydrofolate + H2O <=> 10-Formyltetrahydrofolate + H+ (R01655, EC 3.5.4.9). Catalysed by methylenetetrahydrofolate dehydrogenase (NADP+) / methenyltetrahydrofolate cyclohydrolase: folD1 (PPSC2_04590), folD3 (PPSC2_15080); methenyltetrahydrofolate cyclohydrolase: ftcd (PPSC2_04585).
  5,10-Methenyltetrahydrofolate => 5,10-Methylenetetrahydrofolate. 5,10-Methylenetetrahydrofolate + NADP+ <=> 5,10-Methenyltetrahydrofolate + NADPH (R01220, EC 1.5.1.5). Catalysed by methylenetetrahydrofolate dehydrogenase (NADP+) / methenyltetrahydrofolate cyclohydrolase: folD1, folD3.
  D-Ribose 5-phosphate <=> 5-Phospho-alpha-D-ribose 1-diphosphate. ATP + D-Ribose 5-phosphate <=> AMP + 5-Phospho-alpha-D-ribose 1-diphosphate (R01049, EC 2.7.6.1). Catalysed by ribose-phosphate pyrophosphokinase: prs (PPSC2_00190), PPSC2_27160.
  (Z)-But-2-ene-1,2,3-tricarboxylate <=> (2S,3R)-3-Hydroxybutane-1,2,3-tricarboxylate. (2S,3R)-3-Hydroxybutane-1,2,3-tricarboxylate <=> (Z)-But-2-ene-1,2,3-tricarboxylate + H2O (R04425, EC 4.2.1.99). Catalysed by aconitate hydratase A / 2-methylisocitrate dehydratase: acnA.
  Pyruvate => Acetyl-CoA. Pyruvate + CoA + NAD+ <=> Acetyl-CoA + CO2 + NADH + H+ (R00209, EC 1.2.1.104). Catalysed by pyruvate dehydrogenase E1 component subunit alpha: pdhA (PPSC2_13545); pyruvate dehydrogenase E1 component subunit beta: pdhB (PPSC2_13540); dihydrolipoyl dehydrogenase: lpdA, pdhD, lpdV; pyruvate dehydrogenase E2 component (dihydrolipoyllysine-residue acetyltransferase): pdhC (PPSC2_13535).
  Crotonoyl-CoA => Butanoyl-CoA. Butanoyl-CoA + NAD+ <=> Crotonoyl-CoA + NADH + H+ (R01171, EC 1.3.1.44). Catalysed by enoyl-[acyl-carrier protein] reductase / trans-2-enoyl-CoA reductase (NAD+): PPSC2_08735, PPSC2_18575.
  (S)-3-Hydroxybutanoyl-CoA <=> Acetoacetyl-CoA. (S)-3-Hydroxybutanoyl-CoA + NADP+ <=> Acetoacetyl-CoA + NADPH + H+ (R01976, EC 1.1.1.157). Catalysed by 3-hydroxybutyryl-CoA dehydrogenase: hbd2 (PPSC2_14380).
  2-Oxoglutarate => Succinyl-CoA. 2-Oxoglutarate + CoA + NAD+ <=> Succinyl-CoA + CO2 + NADH + H+ (R08549, EC 1.2.1.105). Catalysed by 2-oxoglutarate dehydrogenase E1 component: sucA; dihydrolipoyl dehydrogenase: lpdA, pdhD, lpdV; 2-oxoglutarate dehydrogenase E2 component (dihydrolipoamide succinyltransferase): odhB.
  alpha-D-Glucose 6-phosphate <=> beta-D-Fructose 6-phosphate (R02740, EC 5.3.1.9). Catalysed by glucose-6-phosphate isomerase: pgi.
  L-Serine => Ammonia + Pyruvate. L-Serine <=> Pyruvate + Ammonia (R00220, EC 4.3.1.17, 4.3.1.19). Catalysed by L-serine dehydratase: sdhA1 (PPSC2_02160), sdhB1 (PPSC2_02165); threonine dehydratase: ilvA (PPSC2_04370).
  Formate => CO2. Formate + NAD+ <=> H+ + CO2 + NADH (R00519, EC 1.17.1.9). Catalysed by formate dehydrogenase major subunit: yjgC (PPSC2_17380).
  D-Gluconic acid => 6-Phospho-D-gluconate. ATP + D-Gluconic acid <=> ADP + 6-Phospho-D-gluconate (R01737, EC 2.7.1.12). Catalysed by gluconokinase: gntK1 (PPSC2_02500), gntK3 (PPSC2_25070).
  Formaldehyde => Formate. S-(Hydroxymethyl)glutathione + NAD+ <=> S-Formylglutathione + NADH + H+ (R06983, EC 1.1.1.284). Catalysed by S-(hydroxymethyl)glutathione dehydrogenase / alcohol dehydrogenase: adhB3 (PPSC2_24890).

This pathway is Carbon metabolism - Paenibacillus polymyxa SC2.
KEGG pathway ppm01200
Class: Pathway map

Carbon metabolism is the most basic aspect of life. This map presents an overall view of central carbon metabolism, where the number of carbons is shown for each compound denoted by a circle, excluding a cofactor (CoA, CoM, THF, or THMPT) that is replaced by an asterisk. The map contains carbon utilization pathways of glycolysis (map00010), pentose phosphate pathway (map00030), and citrate cycle (map00020), and six known carbon fixation pathways (map00710 and map00720) as well as some pathways of methane metabolism (map00680). The six carbon fixation pathways are: (1) reductive pentose phosphate cycle (Calvin cycle) in plants and cyanobacteria that perform oxygenic photosynthesis, (2) reductive citrate cycle in photosynthetic green sulfur bacteria and some chemolithoautotrophs, (3) 3-hydroxypropionate bi-cycle in photosynthetic green nonsulfur bacteria, two variants of 4-hydroxybutyrate pathways in Crenarchaeota called (4) hydroxypropionate-hydroxybutyrate cycle and (5) dicarboxylate-hydroxybutyrate cycle, and (6) reductive acetyl-CoA pathway in methanogenic bacteria.

[Modules complete in this genome]
  Serine biosynthesis, glycerate-3P => serine (M00020)
  Cysteine biosynthesis, serine => cysteine (M00021)
  Formaldehyde assimilation, ribulose monophosphate pathway (M00345)
  Citrate cycle, first carbon oxidation, oxaloacetate => 2-oxoglutarate (M00010)
  Citrate cycle, second carbon oxidation, 2-oxoglutarate => oxaloacetate (M00011)
  Glycolysis, core module involving three-carbon compounds (M00002)
  Pentose phosphate pathway (Pentose phosphate cycle) (M00004)
  PRPP biosynthesis, ribose-5P => PRPP (M00005)
  Pentose phosphate pathway, oxidative phase, glucose-6P => ribulose-5P (M00006)
  Glycolysis (Embden-Meyerhof pathway), glucose => pyruvate (M00001)
  Pentose phosphate pathway, non-oxidative phase, fructose-6P => ribose-5P (M00007)
  Citrate cycle (TCA cycle, Krebs cycle) (M00009)
  Glycine cleavage system (M00621)
  Phosphate acetyltransferase-acetate kinase pathway, acetyl-CoA => acetate (M00579)
  Pentose phosphate pathway, archaea, fructose-6P => ribose-5P (M00580)
  CAM (Crassulacean acid metabolism), dark (M00168)
  Pyruvate oxidation, pyruvate => acetyl-CoA (M00307)
